GintestinalisAssemblageAWB (maureencarey/paradigm): Cofactor and Prosthetic Group Biosynthesis
Organism: an organism or community that the file does not name
35 reactions and 32 genes.
The model file names no subsystems; reactions are grouped by the subsystem or pathway that their identifiers have in BiGG, VMH, KEGG or MetaCyc, so a group may be only a fragment of its pathway.

reaction | equation | compartment | EC | gene rule | PMID
5DOAN: 5'-deoxyadenosine nuclosidase | 5'-Deoxyadenosine + H2O => 5'-deoxyribose + Adenine | cytosol | - | GL50803_20195-t26_1-p1 or GL50803_4059-t26_1-p1 | -
E4PD: Erythrose 4-phosphate dehydrogenase | D-Erythrose 4-phosphate + H2O + NAD+ => 4-Phospho-D-erythronate + 2 H+ + NADH | cytosol | 1.2.1.72 | GL50803_17043-t26_1-p1 or GL50803_6687-t26_1-p1 | -
GLUTRS: Glutamyl-tRNA synthetase | ATP + L-Glutamate + TRNA (Glu) => AMP + L-Glutamyl-tRNA(Glu) + Diphosphate | cytosol | 6.1.1.17, 6.1.1.24 | GL50803_86681-t26_1-p1 | -
GTHOr: Glutathione oxidoreductase | Oxidized glutathione + H+ + NADPH => 2 Reduced glutathione + NADP+ | cytosol | 1.8.1.7 | GL50803_33769-t26_1-p1 | -
NADK: NAD kinase | ATP + NAD+ => ADP + H+ + NADP+ | cytosol | 2.7.1.23 | GL50803_17316-t26_1-p1 | -
NNAM: Nicotinamidase | H2O + Nicotinamide => Nicotinate + Ammonium | cytosol | 3.5.1.19 | GL50803_6757-t26_1-p1 | -
NAMNPP: Nicotinic acid mononucleotide pyrophosphorylase | ATP + H2O + Nicotinate + 5-Phospho-alpha-D-ribose 1-diphosphate => ADP + Nicotinate D-ribonucleotide + Phosphate + Diphosphate | cytosol | 6.3.4.21 | GL50803_9038-t26_1-p1 | -
PNTK: Pantothenate kinase | ATP + (R)-Pantothenate => D-4'-Phosphopantothenate + ADP + H+ | cytosol | 2.7.1.33 | GL50803_5857-t26_1-p1 | -
THZPSN: Thiazole phosphate synthesis | ATP + L-Cysteine + 1-deoxy-D-xylulose 5-phosphate + L-Tyrosine => 4-Hydroxy-benzyl alcohol + 4-Methyl-5-(2-phosphoethyl)-thiazole + L-Alanine + AMP + CO2 + H2O + H+ + Diphosphate | cytosol | - | (GL50803_12853-t26_1-p1 and GL50803_14519-t26_1-p1) or (GL50803_12853-t26_1-p1 and GL50803_9088-t26_1-p1) or GL50803_10661-t26_1-p1 or GL50803_12853-t26_1-p1 or GL50803_14519-t26_1-p1 | -
AOXSr2: 8-amino-7-oxononanoate synthase | L-Alanine + Pimeloyl-[acyl-carrier protein] => 8-Amino-7-oxononanoate + Acyl carrier protein + CO2 | cytosol | 2.3.1.47 | GL50803_23015-t26_1-p1 | -
AOXSr: 8-amino-7-oxononanoate synthase | L-Alanine + H+ + Pimeloyl-CoA => 8-Amino-7-oxononanoate + CO2 + CoA | cytosol | 2.3.1.47 | GL50803_14374-t26_1-p1 | -
DPCOAK: Dephospho-CoA kinase | ATP + Dephospho-CoA => ADP + CoA + H+ | cytosol | 2.7.1.24 | GL50803_16483-t26_1-p1 | -
FLVR: Flavin reductase | H+ + NADPH + Riboflavin => NADP+ + Reduced riboflavin | cytosol | 1.5.1.30, 1.5.1.41 | GL50803_15897-t26_1-p1 | -
FMNRx2: FMN reductase | FMN + H+ + NADPH => Reduced FMN + NADP+ | cytosol | 1.5.1.-, 1.5.1.39, 1.5.1.38 | GL50803_15897-t26_1-p1 | -
IPDDI: Isopentenyl-diphosphate D-isomerase | Isopentenyl diphosphate => Dimethylallyl diphosphate | cytosol | 5.3.3.2 | GL50803_16623-t26_1-p1 or GL50803_6335-t26_1-p1 | -
OGMEACPR: 3-Oxo-glutaryl-[ACP] methyl ester reductase | H+ + NADPH + 3-Oxo-glutaryl-[acyl-carrier protein] methyl ester => 3-Hydroxyglutaryl-[acyl-carrier protein] methyl ester + NADP+ | cytosol | - | GL50803_14626-t26_1-p1 | -
OPMEACPR: 3-Oxo-pimeloyl-[ACP] methyl ester reductase | H+ + NADPH + 3-Oxo-pimeloyl-[acyl-carrier protein] methyl ester => 3-Hydroxypimeloyl-[acyl-carrier protein] methyl ester + NADP+ | cytosol | - | GL50803_14626-t26_1-p1 | -
PYAM5PO: Pyridoxamine 5'-phosphate oxidase | H2O + O2 + Pyridoxamine 5'-phosphate => Hydrogen peroxide + Ammonium + Pyridoxal 5'-phosphate | cytosol | 1.4.3.5 | GL50803_17366-t26_1-p1 | -
UDCPDPS: Undecaprenyl diphosphate synthase | Farnesyl diphosphate + 8 Isopentenyl diphosphate => 8 Diphosphate + Undecaprenyl diphosphate | cytosol | 2.5.1.31 | GL50803_15256-t26_1-p1 | -
FADRx2: FAD reductase | FAD + H+ + NADPH => FADH2 + NADP+ | cytosol | 1.5.1.30, 1.5.1.45 | GL50803_15897-t26_1-p1 | -
DNTPPA: Dihydroneopterin triphosphate pyrophosphatase | 2-Amino-4-hydroxy-6-(erythro-1,2,3-trihydroxypropyl)dihydropteridine triphosphate + H2O => Dihydroneopterin monophosphate + H+ + Diphosphate | cytosol | 3.6.1.67 | GL50803_39843-t26_1-p1 or GL50803_4204-t26_1-p1 or GL50803_9266-t26_1-p1 | -
DNMPPA: Dihydroneopterin monophosphate dephosphorylase | Dihydroneopterin monophosphate + H2O => Dihydroneopterin + Phosphate | cytosol | 3.6.1.- | GL50803_39843-t26_1-p1 or GL50803_7953-t26_1-p1 or GL50803_9266-t26_1-p1 | -
NADS1: NAD synthase (nh3) | ATP + Deamino-NAD+ + Ammonium => AMP + H+ + NAD+ + Diphosphate | cytosol | 6.3.5.1, 6.3.1.5 | GL50803_31530-t26_1-p1 | -
PDX5POi: Pyridoxine 5'-phosphate oxidase | O2 + Pyridoxine 5'-phosphate => Hydrogen peroxide + Pyridoxal 5'-phosphate | cytosol | 1.4.3.5 | GL50803_17366-t26_1-p1 | -
RZ5PP: Alpha-ribazole 5-phosphate phosphatase | N1-(5-Phospho-alpha-D-ribosyl)-5,6-dimethylbenzimidazole + H2O => Phosphate + N1-(alpha-D-ribosyl)-5,6-dimethylbenzimidazole | cytosol | 3.1.3.73 | GL50803_135885-t26_1-p1 or GL50803_135886-t26_1-p1 | -
SUCBZL: O-succinylbenzoate-CoA ligase | ATP + CoA + O-Succinylbenzoate => AMP + Diphosphate + O-Succinylbenzoyl-CoA | cytosol | 6.2.1.26 | GL50803_9062-t26_1-p1 | -
I4FE4ST: ISC [4Fe-4S] Transfer | 4 H+ + IscU with bound [4Fe-4S] cluster => [4Fe-4S] iron-sulfur cluster + IscU scaffold protein | cytosol | - | GL50803_15196-t26_1-p1 | -
I2FE2SS: ISC [2Fe-2S] Synthesis | FADH2 + 2 Fe2+ + 2 IscS with bound sulfur + IscU scaffold protein => FAD + 6 H+ + 2 IscS sulfur acceptor protein + IscU with bound [2Fe-2S] cluster | cytosol | - | (GL50803_14519-t26_1-p1 and GL50803_15196-t26_1-p1) or GL50803_14519-t26_1-p1 or GL50803_15196-t26_1-p1 | -
ICYSDS: ISC Cysteine desulfuration | L-Cysteine + IscS sulfur acceptor protein => L-Alanine + IscS with bound sulfur | cytosol | - | GL50803_14519-t26_1-p1 | -
MOADSUx: MoaD sulfuration (nadh, assumed) | IscS with bound sulfur + MoaD Protein with bound AMP + NADH => AMP + IscS sulfur acceptor protein + MoaD Protein with thiocarboxylate + NAD+ | cytosol | - | GL50803_14519-t26_1-p1 | -
I2FE2SS2: ISC [2Fe-2S] Synthesis II | FADH2 + 2 Fe2+ + 2 IscS with bound sulfur + IscU with bound [2Fe-2S] cluster => FAD + 6 H+ + 2 IscS sulfur acceptor protein + IscU with two bound [2Fe-2S] clusters | cytosol | - | (GL50803_14519-t26_1-p1 and GL50803_15196-t26_1-p1) or GL50803_14519-t26_1-p1 or GL50803_15196-t26_1-p1 | -
I4FE4SR: ISC [4Fe-4S] Reduction | FADH2 + 2 H+ + IscU with two bound [2Fe-2S] clusters => FAD + IscU with bound [4Fe-4S] cluster | cytosol | - | GL50803_15196-t26_1-p1 | -
I2FE2SR: ISC [2Fe-2S] regeneration | [2Fe-1S] desulfurated iron-sulfur cluster + IscS with bound sulfur + IscU scaffold protein => 4 H+ + IscS sulfur acceptor protein + IscU with bound [2Fe-2S] cluster | cytosol | - | (GL50803_14519-t26_1-p1 and GL50803_15196-t26_1-p1) or GL50803_14519-t26_1-p1 or GL50803_15196-t26_1-p1 | -
I2FE2ST: ISC [2Fe-2S] Transfer | 4 H+ + IscU with bound [2Fe-2S] cluster => [2Fe-2S] iron-sulfur cluster + IscU scaffold protein | cytosol | - | GL50803_15196-t26_1-p1 | -
THZPSN3: Thiazole phosphate synthesis | ATP + Dehydroglycine + 1-deoxy-D-xylulose 5-phosphate + H+ + IscS with bound sulfur + NADPH => 4-Methyl-5-(2-phosphoethyl)-thiazole + AMP + CO2 + 2 H2O + IscS sulfur acceptor protein + NADP+ + Diphosphate | cytosol | - | (GL50803_12853-t26_1-p1 and GL50803_14519-t26_1-p1) or GL50803_12853-t26_1-p1 or GL50803_14519-t26_1-p1 | -